pairedModel_I3M17_Kbase.sbml_6B07_Kbase (ashi198/FBA_analysis): Transport (part 1 of 2)
Organism: an organism or community that the file does not name
191 reactions.
The model file names no subsystems; reactions are grouped by the subsystem or pathway that their identifiers have in BiGG, VMH, KEGG or MetaCyc, so a group may be only a fragment of its pathway.

- H2O [extracellular space] <-> H2O [cytosol_0]. TRANS RXNBWI 115401cemaizeexpOH, no gene assigned. PROTEIN_ASSOCIATION:I3M17.fsa_assembly.RAST.CDS.113
- Glycerol [cytosol_0] <-> Glycerol [extracellular space]. RXN0 1683cemaizeexpGLYCEROL, no gene assigned. PROTEIN_ASSOCIATION:I3M17.fsa_assembly.RAST.CDS.4713
- ATP [cytosol_0] + H2O [cytosol_0] + Phosphate [extracellular space] -> H plus [cytosol_0] + ADP [cytosol_0] + 2 Phosphate [cytosol_0]. phosphate transporting ATPase, no gene assigned. PROTEIN_ASSOCIATION:(I3M17.fsa_assembly.RAST.CDS.4719 or I3M17.fsa_assembly.RAST.CDS.2894 or I3M17.fsa_assembly.RAST.CDS.187 or I3M17.fsa_assembly.RAST.CDS.195 or I3M17.fsa_assembly.RAST.CDS.2197)
- H plus [extracellular space] + Nitrite [extracellular space] <-> H plus [cytosol_0] + Nitrite [cytosol_0]. nitrite transport in via proton symport reversible, no gene assigned. PROTEIN_ASSOCIATION:I3M17.fsa_assembly.RAST.CDS.3907
- 2 H plus [cytosol_0] + H2 [cytosol_0] + Ubiquinone 8 [cytosol_0] -> 2 H plus [extracellular space] + Ubiquinol 8 [cytosol_0]. hydrogenase ubiquinone 8 2 protons periplasm, no gene assigned. PROTEIN_ASSOCIATION:I3M17.fsa_assembly.RAST.CDS.3728
- H plus [extracellular space] + Fumarate [extracellular space] -> H plus [cytosol_0] + Fumarate [cytosol_0]. Transport of dicarboxylates extracellular, no gene assigned. PROTEIN_ASSOCIATION:((I3M17.fsa_assembly.RAST.CDS.5062 or I3M17.fsa_assembly.RAST.CDS.3642) or I3M17.fsa_assembly.RAST.CDS.3400)
- 4 H plus [extracellular space] + ADP [cytosol_0] + Phosphate [cytosol_0] <-> 3 H plus [cytosol_0] + ATP [cytosol_0] + H2O [cytosol_0]. F1 ATPase, no gene assigned. PROTEIN_ASSOCIATION:((I3M17.fsa_assembly.RAST.CDS.2272 and I3M17.fsa_assembly.RAST.CDS.2270 and I3M17.fsa_assembly.RAST.CDS.2271 and I3M17.fsa_assembly.RAST.CDS.2278 and I3M17.fsa_assembly.RAST.CDS.3479 and I3M17.fsa_assembly.RAST.CDS.3480) or I3M17.fsa_assembly.RAST.CDS.2273 or I3M17.fsa_assembly.RAST.CDS.2274 or I3M17.fsa_assembly.RAST.CDS.2275)
- H plus [extracellular space] + L Lactate [extracellular space] <-> H plus [cytosol_0] + L Lactate [cytosol_0]. L lactate reversible transport via proton symport, no gene assigned. PROTEIN_ASSOCIATION:I3M17.fsa_assembly.RAST.CDS.430
- H plus [cytosol_0] + Na plus [extracellular space] <-> H plus [extracellular space] + Na plus [cytosol_0]. TRANS RXNBWI 115525cemaizeexpNA plus, no gene assigned. PROTEIN_ASSOCIATION:(I3M17.fsa_assembly.RAST.CDS.1202 or (I3M17.fsa_assembly.RAST.CDS.1202 and I3M17.fsa_assembly.RAST.CDS.773) or (I3M17.fsa_assembly.RAST.CDS.90 or I3M17.fsa_assembly.RAST.CDS.2207))
- 2 H plus [extracellular space] + NADH [cytosol_0] + NADP [cytosol_0] -> 2 H plus [cytosol_0] + NAD [cytosol_0] + NADPH [cytosol_0]. NADP transhydrogenase periplasm, no gene assigned. PROTEIN_ASSOCIATION:(I3M17.fsa_assembly.RAST.CDS.3764 or I3M17.fsa_assembly.RAST.CDS.3766 or I3M17.fsa_assembly.RAST.CDS.3765)
- 2 H plus [cytosol_0] + Menaquinol 8 [cytosol_0] + Nitrate [cytosol_0] -> 2 H plus [extracellular space] + Nitrite [cytosol_0] + H2O [cytosol_0] + Menaquinone 8 [cytosol_0]. Nitrate reductase Menaquinol 8 periplasm, no gene assigned. PROTEIN_ASSOCIATION:(I3M17.fsa_assembly.RAST.CDS.3902 or I3M17.fsa_assembly.RAST.CDS.3906)
- H plus [extracellular space] + Nitrate [extracellular space] -> H plus [cytosol_0] + Nitrate [cytosol_0]. nitrate transport in via proton symport, no gene assigned. PROTEIN_ASSOCIATION:I3M17.fsa_assembly.RAST.CDS.3907
- 2 H plus [cytosol_0] + Ubiquinol 8 [cytosol_0] + Nitrate [cytosol_0] -> 2 H plus [extracellular space] + Nitrite [cytosol_0] + H2O [cytosol_0] + Ubiquinone 8 [cytosol_0]. Nitrate reductase Ubiquinol 8 periplasm, no gene assigned. PROTEIN_ASSOCIATION:I3M17.fsa_assembly.RAST.CDS.3906
- 3 H plus [extracellular space] + Nitrate [cytosol_0] + Cytochrome C red [cytosol_0] -> Nitrite [cytosol_0] + H2O [cytosol_0] + Cytochrome C ox [cytosol_0]. Nitrate reductase cytochrome c type 2 protons translocated, no gene assigned. PROTEIN_ASSOCIATION:(I3M17.fsa_assembly.RAST.CDS.3901 or I3M17.fsa_assembly.RAST.CDS.3906 or I3M17.fsa_assembly.RAST.CDS.3902)
- H plus [extracellular space] + Adenosine [extracellular space] <-> H plus [cytosol_0] + Adenosine [cytosol_0]. TRANS RXN 203ce, no gene assigned. PROTEIN_ASSOCIATION:I3M17.fsa_assembly.RAST.CDS.962
- H plus [extracellular space] + Succinate [extracellular space] <-> H plus [cytosol_0] + Succinate [cytosol_0]. Transport of succinate extracellular, no gene assigned. PROTEIN_ASSOCIATION:((I3M17.fsa_assembly.RAST.CDS.5062 or I3M17.fsa_assembly.RAST.CDS.3642) or I3M17.fsa_assembly.RAST.CDS.3400)
- H plus [extracellular space] + Deoxyuridine [extracellular space] <-> H plus [cytosol_0] + Deoxyuridine [cytosol_0]. TRANS RXN 108Fcp, no gene assigned. PROTEIN_ASSOCIATION:I3M17.fsa_assembly.RAST.CDS.962
- H plus [extracellular space] + Inosine [extracellular space] <-> H plus [cytosol_0] + Inosine [cytosol_0]. TRANS RXNBWI 115572cemaizeexpINOSINE, no gene assigned. PROTEIN_ASSOCIATION:I3M17.fsa_assembly.RAST.CDS.962
- H plus [extracellular space] + Cytidine [extracellular space] <-> H plus [cytosol_0] + Cytidine [cytosol_0]. Transport of cytidine extracellular, no gene assigned. PROTEIN_ASSOCIATION:I3M17.fsa_assembly.RAST.CDS.962
- H plus [extracellular space] + Ca2 plus [cytosol_0] <-> H plus [cytosol_0] + Ca2 plus [extracellular space]. calcium transport inout via proton antiporter, no gene assigned. PROTEIN_ASSOCIATION:(I3M17.fsa_assembly.RAST.CDS.90 or I3M17.fsa_assembly.RAST.CDS.2207)
- H plus [extracellular space] + Thymidine [extracellular space] <-> H plus [cytosol_0] + Thymidine [cytosol_0]. Transport of thymidine extracellular, no gene assigned. PROTEIN_ASSOCIATION:I3M17.fsa_assembly.RAST.CDS.962
- H plus [extracellular space] + GLCN [extracellular space] <-> H plus [cytosol_0] + GLCN [cytosol_0]. D gluconate transport via proton symport reversible, no gene assigned. PROTEIN_ASSOCIATION:(I3M17.fsa_assembly.RAST.CDS.4612 or I3M17.fsa_assembly.RAST.CDS.4460)
- H plus [extracellular space] + K plus [extracellular space] <-> H plus [cytosol_0] + K plus [cytosol_0]. TRANS RXN 3ce, no gene assigned. PROTEIN_ASSOCIATION:(I3M17.fsa_assembly.RAST.CDS.3704 or I3M17.fsa_assembly.RAST.CDS.3705)
- 2.5 H plus [cytosol_0] + Ubiquinol 8 [cytosol_0] + 0.5 O2 [cytosol_0] -> 2.5 H plus [extracellular space] + H2O [cytosol_0] + Ubiquinone 8 [cytosol_0]. cytochrome oxidase bo3 ubiquinol 8 25 protons, no gene assigned. PROTEIN_ASSOCIATION:((I3M17.fsa_assembly.RAST.CDS.3729 and I3M17.fsa_assembly.RAST.CDS.3728) or I3M17.fsa_assembly.RAST.CDS.2028)
- H plus [extracellular space] + Deoxyadenosine [extracellular space] <-> H plus [cytosol_0] + Deoxyadenosine [cytosol_0]. Transport of deoxyadenosine extracellular, no gene assigned. PROTEIN_ASSOCIATION:I3M17.fsa_assembly.RAST.CDS.962
- H plus [extracellular space] + Uridine [extracellular space] <-> H plus [cytosol_0] + Uridine [cytosol_0]. Uridine permease, no gene assigned. PROTEIN_ASSOCIATION:I3M17.fsa_assembly.RAST.CDS.962
- H plus [extracellular space] + Deoxycytidine [extracellular space] <-> H plus [cytosol_0] + Deoxycytidine [cytosol_0]. Transport of deoxycytidine extracellular, no gene assigned. PROTEIN_ASSOCIATION:I3M17.fsa_assembly.RAST.CDS.962
- H plus [extracellular space] + Xylose [extracellular space] <-> H plus [cytosol_0] + Xylose [cytosol_0]. D xylose transport in via proton symport, no gene assigned. PROTEIN_ASSOCIATION:(I3M17.fsa_assembly.RAST.CDS.2020 or I3M17.fsa_assembly.RAST.CDS.1129)
- H plus [extracellular space] + L Aspartate [extracellular space] <-> H plus [cytosol_0] + L Aspartate [cytosol_0]. TRANS RXNBWI 115637cemaizeexpL ASPARTATE, no gene assigned. PROTEIN_ASSOCIATION:I3M17.fsa_assembly.RAST.CDS.4139
- H plus [extracellular space] + Deoxyguanosine [extracellular space] <-> H plus [cytosol_0] + Deoxyguanosine [cytosol_0]. deoxyguanosine transport in via proton symport periplasm, no gene assigned. PROTEIN_ASSOCIATION:I3M17.fsa_assembly.RAST.CDS.962
- H plus [extracellular space] + Glucuronate [extracellular space] <-> H plus [cytosol_0] + Glucuronate [cytosol_0]. D glucuronate transport via proton symport reversible, no gene assigned. PROTEIN_ASSOCIATION:I3M17.fsa_assembly.RAST.CDS.4362
- H plus [extracellular space] + Deoxyinosine [extracellular space] <-> H plus [cytosol_0] + Deoxyinosine [cytosol_0]. TRANS RXN 108Ecp, no gene assigned. PROTEIN_ASSOCIATION:I3M17.fsa_assembly.RAST.CDS.962
- H plus [extracellular space] + D Galacturonate [extracellular space] <-> H plus [cytosol_0] + D Galacturonate [cytosol_0]. D galacturonate transport via proton symport reversible, no gene assigned. PROTEIN_ASSOCIATION:I3M17.fsa_assembly.RAST.CDS.4362
- H plus [extracellular space] + K plus [extracellular space] + Zn2 plus [cytosol_0] <-> H plus [cytosol_0] + K plus [cytosol_0] + Zn2 plus [extracellular space]. ZN2t4, no gene assigned. PROTEIN_ASSOCIATION:I3M17.fsa_assembly.RAST.CDS.2877
- H plus [extracellular space] + Cd2 plus [cytosol_0] + K plus [extracellular space] <-> H plus [cytosol_0] + Cd2 plus [extracellular space] + K plus [cytosol_0]. cadminum transport out via antiport, no gene assigned. PROTEIN_ASSOCIATION:I3M17.fsa_assembly.RAST.CDS.2877
- H plus [extracellular space] + D Malate [extracellular space] <-> H plus [cytosol_0] + D Malate [cytosol_0]. D malate transport in via proton symport, no gene assigned. PROTEIN_ASSOCIATION:I3M17.fsa_assembly.RAST.CDS.3400
- 2 H plus [cytosol_0] + 0.5 O2 [cytosol_0] + Menaquinol 8 [cytosol_0] -> 2 H plus [extracellular space] + H2O [cytosol_0] + Menaquinone 8 [cytosol_0]. cytochrome oxidase bd menaquinol 8 2 protons periplasm, no gene assigned. PROTEIN_ASSOCIATION:(I3M17.fsa_assembly.RAST.CDS.3728 or I3M17.fsa_assembly.RAST.CDS.3729 or I3M17.fsa_assembly.RAST.CDS.2028)
- H plus [extracellular space] + L Glutamate [extracellular space] <-> H plus [cytosol_0] + L Glutamate [cytosol_0]. TRANS RXNBWI 115637cemaizeexpGLT, no gene assigned. PROTEIN_ASSOCIATION:I3M17.fsa_assembly.RAST.CDS.4139
- L Glutamate [extracellular space] + Na plus [extracellular space] <-> L Glutamate [cytosol_0] + Na plus [cytosol_0]. Na plus glutamate symport, no gene assigned. PROTEIN_ASSOCIATION:(I3M17.fsa_assembly.RAST.CDS.4139 or I3M17.fsa_assembly.RAST.CDS.3149)
- H plus [extracellular space] + L Fucose [extracellular space] <-> H plus [cytosol_0] + L Fucose [cytosol_0]. L fucose transport via proton symport, no gene assigned. PROTEIN_ASSOCIATION:I3M17.fsa_assembly.RAST.CDS.2848
- H plus [extracellular space] + Sulfate [extracellular space] <-> H plus [cytosol_0] + Sulfate [cytosol_0]. sulfate transport in via proton symport, no gene assigned. PROTEIN_ASSOCIATION:(I3M17.fsa_assembly.RAST.CDS.704 or I3M17.fsa_assembly.RAST.CDS.835)
- H plus [extracellular space] + Choline [extracellular space] <-> H plus [cytosol_0] + Choline [cytosol_0]. TRANS RXN 99cp, no gene assigned. PROTEIN_ASSOCIATION:I3M17.fsa_assembly.RAST.CDS.4514
- H plus [extracellular space] + L Tyrosine [extracellular space] <-> H plus [cytosol_0] + L Tyrosine [cytosol_0]. TRANS RXNBWI 115637cemaizeexpTYR, no gene assigned. PROTEIN_ASSOCIATION:Unknown
- H plus [extracellular space] + Thiamin [extracellular space] <-> H plus [cytosol_0] + Thiamin [cytosol_0]. Thiamine transporter, no gene assigned. PROTEIN_ASSOCIATION:Unknown
- H plus [extracellular space] + L Tryptophan [extracellular space] <-> H plus [cytosol_0] + L Tryptophan [cytosol_0]. TRANS RXNBWI 115637cemaizeexpTRP, no gene assigned. PROTEIN_ASSOCIATION:Unknown
- H plus [extracellular space] + L Asparagine [extracellular space] <-> H plus [cytosol_0] + L Asparagine [cytosol_0]. TRANS RXNBWI 115637cemaizeexpASN, no gene assigned. PROTEIN_ASSOCIATION:Unknown
- H plus [extracellular space] + L Leucine [extracellular space] <-> H plus [cytosol_0] + L Leucine [cytosol_0]. TRANS RXNBWI 115637cemaizeexpLEU, no gene assigned. PROTEIN_ASSOCIATION:Unknown
- H plus [extracellular space] + L Phenylalanine [extracellular space] <-> H plus [cytosol_0] + L Phenylalanine [cytosol_0]. TRANS RXNBWI 115637cemaizeexpPHE, no gene assigned. PROTEIN_ASSOCIATION:Unknown
- H plus [extracellular space] + L Histidine [extracellular space] <-> H plus [cytosol_0] + L Histidine [cytosol_0]. TRANS RXNBWI 115637cemaizeexpHIS, no gene assigned. PROTEIN_ASSOCIATION:Unknown
- H plus [extracellular space] + PAN [extracellular space] <-> H plus [cytosol_0] + PAN [cytosol_0]. Pantothenate reversible transport via proton symport, no gene assigned. PROTEIN_ASSOCIATION:Unknown
- H plus [extracellular space] + L Serine [extracellular space] <-> H plus [cytosol_0] + L Serine [cytosol_0]. TRANS RXNBWI 115637cemaizeexpSER, no gene assigned. PROTEIN_ASSOCIATION:Unknown
- H plus [extracellular space] + L Threonine [extracellular space] <-> H plus [cytosol_0] + L Threonine [cytosol_0]. TRANS RXNBWI 115637cemaizeexpTHR, no gene assigned. PROTEIN_ASSOCIATION:Unknown
- H plus [extracellular space] + L Proline [extracellular space] <-> H plus [cytosol_0] + L Proline [cytosol_0]. TRANS RXNBWI 115637cemaizeexpPRO, no gene assigned. PROTEIN_ASSOCIATION:Unknown
- H plus [extracellular space] + L Cysteine [extracellular space] <-> H plus [cytosol_0] + L Cysteine [cytosol_0]. TRANS RXNBWI 115637cemaizeexpCYS, no gene assigned. PROTEIN_ASSOCIATION:Unknown
- H plus [extracellular space] + Putrescine [extracellular space] <-> H plus [cytosol_0] + Putrescine [cytosol_0]. Transport of putrescine extracellular, no gene assigned. PROTEIN_ASSOCIATION:Unknown
- H plus [extracellular space] + L Arginine [extracellular space] <-> H plus [cytosol_0] + L Arginine [cytosol_0]. TRANS RXNBWI 115637cemaizeexpARG, no gene assigned. PROTEIN_ASSOCIATION:Unknown
- Ornithine [cytosol_0] + L Arginine [extracellular space] <-> L Arginine [cytosol_0] + Ornithine [extracellular space]. arginineornithine antiporter periplasm, no gene assigned. PROTEIN_ASSOCIATION:I3M17.fsa_assembly.RAST.CDS.3223
- H plus [extracellular space] + L Glutamine [extracellular space] <-> H plus [cytosol_0] + L Glutamine [cytosol_0]. TRANS RXNBWI 115637cemaizeexpGLN, no gene assigned. PROTEIN_ASSOCIATION:Unknown
- H plus [extracellular space] + L Valine [extracellular space] <-> H plus [cytosol_0] + L Valine [cytosol_0]. TRANS RXNBWI 115637cemaizeexpVAL, no gene assigned. PROTEIN_ASSOCIATION:Unknown
- H plus [extracellular space] + L Methionine [extracellular space] <-> H plus [cytosol_0] + L Methionine [cytosol_0]. TRANS RXNBWI 115637cemaizeexpMET, no gene assigned. PROTEIN_ASSOCIATION:Unknown
- H plus [extracellular space] + L Alanine [extracellular space] <-> H plus [cytosol_0] + L Alanine [cytosol_0]. TRANS RXNBWI 115637cemaizeexpL ALPHA ALANINE, no gene assigned. PROTEIN_ASSOCIATION:Unknown
- H plus [extracellular space] + Riboflavin [extracellular space] <-> H plus [cytosol_0] + Riboflavin [cytosol_0]. riboflavin transport in via proton symport, no gene assigned. PROTEIN_ASSOCIATION:Unknown
- H plus [extracellular space] + Glycine [extracellular space] <-> H plus [cytosol_0] + Glycine [cytosol_0]. TRANS RXNBWI 115637cemaizeexpGLY, no gene assigned. PROTEIN_ASSOCIATION:Unknown
- H plus [extracellular space] + BIOT [extracellular space] <-> H plus [cytosol_0] + BIOT [cytosol_0]. Biotin uptake, no gene assigned. PROTEIN_ASSOCIATION:Unknown
- H plus [extracellular space] + L Isoleucine [extracellular space] <-> H plus [cytosol_0] + L Isoleucine [cytosol_0]. TRANS RXNBWI 115637cemaizeexpILE, no gene assigned. PROTEIN_ASSOCIATION:Unknown
- H plus [extracellular space] + L Lysine [cytosol_0] <-> H plus [cytosol_0] + L Lysine [extracellular space]. L lysine transport out via proton antiport reversible, no gene assigned. PROTEIN_ASSOCIATION:Unknown
- H plus [extracellular space] + Folate [extracellular space] <-> H plus [cytosol_0] + Folate [cytosol_0]. folate transport via proton simport, no gene assigned. PROTEIN_ASSOCIATION:Unknown
- H plus [extracellular space] + S Adenosyl L methionine [extracellular space] <-> H plus [cytosol_0] + S Adenosyl L methionine [cytosol_0]. S adenosylmethionine permease SAM3, no gene assigned. PROTEIN_ASSOCIATION:Unknown
- H plus [extracellular space] + Spermidine [cytosol_0] <-> H plus [cytosol_0] + Spermidine [extracellular space]. spermidine transport in via proton antiport, no gene assigned. PROTEIN_ASSOCIATION:Unknown
- H plus [cytosol_0] + Co2 plus [extracellular space] -> H plus [extracellular space] + Co2 plus [cytosol_0]. cobalt Co plus 2 transport out via proton antiport periplasm, no gene assigned. PROTEIN_ASSOCIATION:Unknown
- H plus [extracellular space] + Myristic acid [extracellular space] -> H plus [cytosol_0] + Myristic acid [cytosol_0]. Tetradecanoate transport via proton symport, no gene assigned. PROTEIN_ASSOCIATION:Unknown
- H plus [extracellular space] + Mn2 plus [extracellular space] -> H plus [cytosol_0] + Mn2 plus [cytosol_0]. manganese transport in via proton symport, no gene assigned. PROTEIN_ASSOCIATION:Unknown
- K plus [cytosol_0] -> K plus [extracellular space]. TRANS RXN 187ce, no gene assigned. PROTEIN_ASSOCIATION:(I3M17.fsa_assembly.RAST.CDS.2647 or I3M17.fsa_assembly.RAST.CDS.4342 or I3M17.fsa_assembly.RAST.CDS.4861 or I3M17.fsa_assembly.RAST.CDS.4723 or I3M17.fsa_assembly.RAST.CDS.3299 or I3M17.fsa_assembly.RAST.CDS.4233 or I3M17.fsa_assembly.RAST.CDS.2096)
- 3 Na plus [extracellular space] + Phosphate [extracellular space] -> Phosphate [cytosol_0] + 3 Na plus [cytosol_0]. phosphate transport inout via three Na plus symporter, no gene assigned. PROTEIN_ASSOCIATION:I3M17.fsa_assembly.RAST.CDS.2590
- O2 [extracellular space] -> O2 [cytosol_0]. TRANS RXNAVI 26568ce, no gene assigned. PROTEIN_ASSOCIATION:Unknown
- CO2 [extracellular space] <-> CO2 [cytosol_0]. CO2 transporter via diffusion, no gene assigned. PROTEIN_ASSOCIATION:Unknown
- Phosphoenolpyruvate [cytosol_0] + D Glucose [extracellular space] -> Pyruvate [cytosol_0] + D glucose 6 phosphate [cytosol_0]. D glucose transport via PEP Pyr PTS, no gene assigned. PROTEIN_ASSOCIATION:Unknown
- ATP [cytosol_0] + H2O [cytosol_0] + Pb [cytosol_0] -> H plus [cytosol_0] + ADP [cytosol_0] + Phosphate [cytosol_0] + Pb [extracellular space]. Lead Pb plus 2 ABC transporter, no gene assigned. PROTEIN_ASSOCIATION:(I3M17.fsa_assembly.RAST.CDS.2538 or I3M17.fsa_assembly.RAST.CDS.4559 or I3M17.fsa_assembly.RAST.CDS.2697)
- ATP [cytosol_0] + H2O [cytosol_0] + Cd2 plus [cytosol_0] -> H plus [cytosol_0] + ADP [cytosol_0] + Phosphate [cytosol_0] + Cd2 plus [extracellular space]. Cadmium translocating P type ATPase, no gene assigned. PROTEIN_ASSOCIATION:(I3M17.fsa_assembly.RAST.CDS.2538 or I3M17.fsa_assembly.RAST.CDS.4559 or I3M17.fsa_assembly.RAST.CDS.2697)
- ATP [cytosol_0] + H2O [cytosol_0] + Cbl [extracellular space] -> H plus [cytosol_0] + ADP [cytosol_0] + Phosphate [cytosol_0] + Cbl [cytosol_0]. ABC 5 RXNcp, no gene assigned. PROTEIN_ASSOCIATION:(I3M17.fsa_assembly.RAST.CDS.1680 or I3M17.fsa_assembly.RAST.CDS.1678 or I3M17.fsa_assembly.RAST.CDS.1679 or I3M17.fsa_assembly.RAST.CDS.1677)
- H2O [cytosol_0] + D Glucose [cytosol_0] + Ubiquinone 8 [extracellular space] -> H plus [cytosol_0] + GLCN [cytosol_0] + Ubiquinol 8 [extracellular space]. Glucose dehydrogenase ubiquinone 8 as acceptor periplasm, no gene assigned. PROTEIN_ASSOCIATION:(I3M17.fsa_assembly.RAST.CDS.3846 or I3M17.fsa_assembly.RAST.CDS.4105 or I3M17.fsa_assembly.RAST.CDS.281 or I3M17.fsa_assembly.RAST.CDS.3037)
- NH3 [extracellular space] <-> NH3 [cytosol_0]. TRANS RXN 173ce, no gene assigned. PROTEIN_ASSOCIATION:(I3M17.fsa_assembly.RAST.CDS.2886 or I3M17.fsa_assembly.RAST.CDS.4375)
- Nicotinamide ribonucleotide [extracellular space] <-> Nicotinamide ribonucleotide [cytosol_0]. NMN permease periplasm, no gene assigned. PROTEIN_ASSOCIATION:I3M17.fsa_assembly.RAST.CDS.2433
- ATP [cytosol_0] + H2O [cytosol_0] + Heme [extracellular space] -> H plus [cytosol_0] + ADP [cytosol_0] + Phosphate [cytosol_0] + Heme [cytosol_0]. Heme transport via ABC system, no gene assigned. PROTEIN_ASSOCIATION:(I3M17.fsa_assembly.RAST.CDS.4697 or I3M17.fsa_assembly.RAST.CDS.4683)
- ATP [cytosol_0] + H2O [cytosol_0] + Mg [extracellular space] -> H plus [cytosol_0] + ADP [cytosol_0] + Phosphate [cytosol_0] + Mg [cytosol_0]. Mg2 plus importing ATPase, no gene assigned. PROTEIN_ASSOCIATION:Unknown
- Fe2 plus [cytosol_0] <-> Fe2 plus [extracellular space]. iron II transport via diffusion extracellular to periplasm, no gene assigned. PROTEIN_ASSOCIATION:I3M17.fsa_assembly.RAST.CDS.1730
- ATP [cytosol_0] + H2O [cytosol_0] + fe3 [extracellular space] -> H plus [cytosol_0] + ADP [cytosol_0] + Phosphate [cytosol_0] + fe3 [cytosol_0]. ATP phosphohydrolase ferric ion transporting, no gene assigned. PROTEIN_ASSOCIATION:Unknown
- Cl [cytosol_0] <-> Cl [extracellular space]. chloride Cl 1 transport via diffusion extracellular to periplasm, no gene assigned. PROTEIN_ASSOCIATION:(I3M17.fsa_assembly.RAST.CDS.3755 or I3M17.fsa_assembly.RAST.CDS.3755)
- ATP [cytosol_0] + H2O [cytosol_0] + Hg2 plus [cytosol_0] -> H plus [cytosol_0] + ADP [cytosol_0] + Phosphate [cytosol_0] + Hg2 plus [extracellular space]. Mercury Hg plus 2 ABC transporter periplasm, no gene assigned. PROTEIN_ASSOCIATION:(I3M17.fsa_assembly.RAST.CDS.2538 or I3M17.fsa_assembly.RAST.CDS.4559 or I3M17.fsa_assembly.RAST.CDS.2697)
- ATP [cytosol_0] + H2O [cytosol_0] + Vitamin B12 [extracellular space] -> H plus [cytosol_0] + ADP [cytosol_0] + Phosphate [cytosol_0] + Vitamin B12 [cytosol_0]. Vitamin ABC transport, no gene assigned. PROTEIN_ASSOCIATION:(I3M17.fsa_assembly.RAST.CDS.1678 or I3M17.fsa_assembly.RAST.CDS.1679 or I3M17.fsa_assembly.RAST.CDS.1677)
- Methanol [extracellular space] <-> Methanol [cytosol_0]. Methanol diffusion, no gene assigned. PROTEIN_ASSOCIATION:Unknown
- ATP [cytosol_0] + H2O [cytosol_0] + Calomide [extracellular space] -> H plus [cytosol_0] + ADP [cytosol_0] + Phosphate [cytosol_0] + Calomide [cytosol_0]. Adenosylcobalamin transport via ABC system periplasm, no gene assigned. PROTEIN_ASSOCIATION:(I3M17.fsa_assembly.RAST.CDS.1678 or I3M17.fsa_assembly.RAST.CDS.1679 or I3M17.fsa_assembly.RAST.CDS.1677)
- Pyridoxal [extracellular space] <-> Pyridoxal [cytosol_0]. Pyridoxal transport, no gene assigned. PROTEIN_ASSOCIATION:Unknown
- Niacin [extracellular space] <-> Niacin [cytosol_0]. Nicotinate transport Plasma membrane, no gene assigned. PROTEIN_ASSOCIATION:Unknown
- octadecenoate [extracellular space] -> octadecenoate [cytosol_0]. Octadecenoate n C18 1 transport via facilitated irreversible diffusion extracellular to periplasm, no gene assigned. PROTEIN_ASSOCIATION:Unknown
- ddca [extracellular space] -> ddca [cytosol_0]. Fatty acid dodecanoate transport via facilitated irreversible diffusion extracellular to periplasm, no gene assigned. PROTEIN_ASSOCIATION:Unknown